One subsystem of 657310.3 (emmamglass/PATHGENN), a genome-scale metabolic model of Enterococcus faecalis: 18 reactions and 17 genes.
The model file names no subsystems; reactions are grouped by the subsystem or pathway that their identifiers have in BiGG, VMH, KEGG or MetaCyc, so a group may be only a fragment of its pathway.
Identifiers like ock:EXM22_03950 are KEGG genes, often of other species, which seem to stand in for this genome's matching genes.

- H2O + NAD → AMP + 2 H+ + Nicotinamide ribonucleotide in the cytosol. NAD diphosphatase (EC 3.6.1.22, 3.6.1.9), encoded by ock:EXM22_03950.
- Nicotinamide ribonucleotide + ATP ⇌ NAD + PPi in the cytosol. Atp:Nicotinamide-Nucleotide Adenylyltransferase, Nucleus (EC 2.7.7.1, 2.7.7.18), encoded by efa:EF2871 or mul:MUL_3692 or cpro:CPRO_05830 or smf:Smon_0517.
- H2O + Nicotinamide ribonucleotide ⇌ NH3 + Nicotinate ribonucleotide in the cytosol. Nicotinamide-D-ribonucleotide amidohydrolase (EC 3.5.1.42), encoded by ene:ENT_29140.
- Nicotinate ribonucleotide + PPi ⇌ PRPP + Niacin in the cytosol. Nicotinate Phosphoribosyltransferase (EC 2.4.2.11), encoded by ene:ENT_17990 or aaxa:NCTC10138_01451.
- Nicotinate D-ribonucleoside + Phosphate ⇌ H+ + Niacin + Ribose 1-phosphate in the cytosol. Nicotinate D-ribonucleoside:orthophosphate ribosyltransferase (EC 2.4.2.1), encoded by efa:EF0187 or ene:ENT_02560.
- H2O + Nicotinamide ⇌ NH3 + Niacin in the cytosol. Nicotinamidase (EC 3.5.1.19, 3.5.1.4), encoded by tep:TepRe1_1603.
- N-Ribosylnicotinamide + Phosphate ⇌ Nicotinamide + H+ + Ribose 1-phosphate in the cytosol. N-Ribosylnicotinamide:orthophosphate ribosyltransferase (EC 2.4.2.1), encoded by efa:EF0187 or ene:ENT_02560.
- ATP + Nicotinate ribonucleotide → Deamido-NAD + PPi in the cytosol. Atp:Nicotinamide-Nucleotide Adenylyltransferase, Nucleus (EC 2.7.7.1, 2.7.7.18), encoded by efa:EF2871 or mul:MUL_3692 or cpro:CPRO_05830 or smf:Smon_0517.
- H2O + Deamido-NAD ⇌ AMP + 2 H+ + Nicotinate ribonucleotide in the cytosol. Deamino-NAD+ nucleotidohydrolase (EC 3.6.1.22, 3.6.1.9), encoded by ock:EXM22_03950.
- H2O + Nicotinate ribonucleotide → Phosphate + Nicotinate D-ribonucleoside in the cytosol. Nicotinate D-ribonucleotide phosphohydrolase (EC 3.1.3.5), encoded by bana:BARAN1_0251 or gwc:GWCH70_2912.
- CO2 + PPi + Nicotinate ribonucleotide → H+ + PRPP + Quinolinate in the cytosol. Nicotinate Mononucleotide Pyrophosphorylase (Carboxylating) (EC 2.4.2.19), no gene assigned.
- 2 H2O + Phosphate + H+ + Quinolinate → Glycerone-phosphate + Iminoaspartate in the cytosol. Glycerone Phosphate:Iminosuccinate Alkyltransferase (Cyclizing) (EC 2.5.1.72), no gene assigned.
- Iminoaspartate + Glycerone-phosphate → Quinolinate + 2 H2O + Phosphate + H+ in the cytosol. Quinolinate Synthase (EC 2.5.1.72), encoded by saga:M5M_19155.
- ATP + NH3 + Deamido-NAD → NAD + PPi + AMP + 2 H+ in the cytosol. Nad(+) Synthetase (EC 6.3.1.5, 6.3.5.1), encoded by ene:ENT_17980.
- H2O + Nicotinamide ribonucleotide ⇌ Phosphate + N-Ribosylnicotinamide in the cytosol. Nicotinamide ribonucleotide phosphohydrolase (EC 3.1.3.5), encoded by bana:BARAN1_0251 or gwc:GWCH70_2912.
- H2O + N-Ribosylnicotinamide → beta-D-Ribofuranose + H+ + Nicotinamide in the cytosol. N-ribosylnicotinamide ribohydrolase (EC 3.2.2.-, 3.2.2.1), encoded by ene:ENT_17650.
- ATP + N-Ribosylnicotinamide ⇌ ADP + H+ + Nicotinamide ribonucleotide in the cytosol. ATP:N-ribosylnicotinamide 5'-phosphotransferase (EC 2.7.1.22), encoded by smf:Smon_0517.
- ATP + NAD ⇌ NADP + ADP + H+ in the cytosol. Rxnbwi-19.X (EC 2.7.1.23), encoded by efa:EF2670.

Subsystem: Nicotinate and nicotinamide metabolism